Model Exported from COBRA Toolbox (emilpaulitz/PCM): MetaCyc:mevalonate pathway I (eukaryotes and bacteria)
Organism: an organism or community that the file does not name
4 reactions and 2 genes.

1. isopentenyl-diphosphate Delta3-Delta2-isomerase (R01123_EXP_1), EC 5.3.3.2
   [PR0101] Isopentenyl_diphosphate + 0.000255333 prot_G00752 → Dimethylallyl_diphosphate  (chloroplast)
   Genes: ATTaz_0_3G11890
   Rhea 23284, 23285; KEGG R01123; MetaNetX MNXR100796

2. isopentenyl-diphosphate Delta3-Delta2-isomerase (reversible) (R01123_REV_EXP_1), EC 5.3.3.2
   Dimethylallyl_diphosphate + 0.000255333 prot_G00752 → [PR0101] Isopentenyl_diphosphate  (chloroplast)
   Genes: ATTaz_0_3G11890
   Rhea 23284, 23285; KEGG R01123; MetaNetX MNXR100796

3. isopentenyl-diphosphate Delta3-Delta2-isomerase (R01123_EXP_2), EC 5.3.3.2
   [PR0101] Isopentenyl_diphosphate + 0.000259755 prot_G01384 → Dimethylallyl_diphosphate  (chloroplast)
   Genes: ATTaz_0_5G24260
   Rhea 23284, 23285; KEGG R01123; MetaNetX MNXR100796

4. isopentenyl-diphosphate Delta3-Delta2-isomerase (reversible) (R01123_REV_EXP_2), EC 5.3.3.2
   Dimethylallyl_diphosphate + 0.000259755 prot_G01384 → [PR0101] Isopentenyl_diphosphate  (chloroplast)
   Genes: ATTaz_0_5G24260
   Rhea 23284, 23285; KEGG R01123; MetaNetX MNXR100796